A KEGG organism pathway
Organism: Pseudoalteromonas sp. LC2018020214 (Prokaryotes > Bacteria > other Gammaproteobacteria > Pseudoalteromonas)
The steps and any description are KEGG's general ones. This genome's genes are matched to them by orthology.

Reactions
* Succinate + Quinone => Fumarate + Hydroquinone. Quinone + Succinate <=> Hydroquinone + Fumarate (R02164, EC 1.3.5.1). Catalysed by succinate dehydrogenase flavoprotein subunit: sdhA (JG479_08355); succinate dehydrogenase iron-sulfur subunit: JG479_08350; succinate dehydrogenase cytochrome b subunit: sdhC (JG479_08365); succinate dehydrogenase membrane anchor subunit: sdhD (JG479_08360).

Other genes on the map
* JG479_19610: NAD(P)/FAD-dependent oxidoreductase [K03885; EC 1.6.5.9]
* petA (JG479_03005): (GenBank) ubiquinol-cytochrome c reductase iron-sulfur subunit [K00411; EC 7.1.1.8]
* JG479_03010: cytochrome b N-terminal domain-containing protein [K00412]
* JG479_03015: cytochrome c1 [K00413]
* JG479_12070: protoheme IX farnesyltransferase [K02257; EC 2.5.1.141]
* JG479_15750: protoheme IX farnesyltransferase [K02257; EC 2.5.1.141]
* cyoD (JG479_12075): (GenBank) cytochrome o ubiquinol oxidase subunit IV [K02300]
* JG479_15775: cytochrome c oxidase subunit 3 [K02276; EC 7.1.1.9]
* ctaD (JG479_15785): (GenBank) cytochrome c oxidase subunit I [K02274; EC 7.1.1.9]
* coxB (JG479_15790): (GenBank) cytochrome c oxidase subunit II [K02275; EC 7.1.1.9]
* JG479_15780: cytochrome c oxidase assembly protein [K02258]
* JG479_15755: COX15/CtaA family protein [K02259; EC 1.17.99.9]
* ccoN (JG479_06285): (GenBank) cytochrome-c oxidase, cbb3-type subunit I [K00404; EC 7.1.1.9]
* ccoO (JG479_06280): (GenBank) cytochrome-c oxidase, cbb3-type subunit II [K00405]
* JG479_06275: CcoQ/FixQ family Cbb3-type cytochrome c oxidase assembly chaperone [K00407]
* ccoP (JG479_06270): (GenBank) cytochrome-c oxidase, cbb3-type subunit III [K00406]
* cyoC (JG479_12080): (GenBank) cytochrome o ubiquinol oxidase subunit III [K02299]
* cyoB (JG479_12085): (GenBank) cytochrome o ubiquinol oxidase subunit I [K02298; EC 7.1.1.3]
* cyoA (JG479_12090): (GenBank) ubiquinol oxidase subunit II [K02297; EC 7.1.1.3]
* JG479_05295: cytochrome ubiquinol oxidase subunit I [K00425; EC 7.1.1.7]
* cydB (JG479_05290): (GenBank) cytochrome d ubiquinol oxidase subunit II [K00426; EC 7.1.1.7]
* cydX (JG479_05285): (GenBank) cytochrome bd-I oxidase subunit CydX [K00424; EC 7.1.1.7]
* JG479_14815: c-type cytochrome [K08738]
* atpA (JG479_16480): (GenBank) F0F1 ATP synthase subunit alpha [K02111; EC 7.1.2.2, 7.2.2.1]
* atpD (JG479_16470): (GenBank) F0F1 ATP synthase subunit beta [K02112; EC 7.1.2.2, 7.2.2.1]
* atpG (JG479_16475): (GenBank) F0F1 ATP synthase subunit gamma [K02115]
* atpH (JG479_16485): (GenBank) F0F1 ATP synthase subunit delta [K02113]
* atpC (JG479_16465): (GenBank) F0F1 ATP synthase subunit epsilon [K02114]
* atpB (JG479_16500): (GenBank) F0F1 ATP synthase subunit A [K02108]
* atpF (JG479_16490): (GenBank) F0F1 ATP synthase subunit B [K02109]
* atpE (JG479_16495): (GenBank) F0F1 ATP synthase subunit C [K02110]
* JG479_18635: plasma-membrane proton-efflux P-type ATPase [K01535; EC 7.1.2.1]
* JG479_14140: manganese-dependent inorganic pyrophosphatase [K15986; EC 3.6.1.1]

Name of this pathway: Oxidative phosphorylation - Pseudoalteromonas sp. LC2018020214
KEGG pathway pslc00190
Class: Metabolism > Energy metabolism

Modules complete in this genome
* Cytochrome c oxidase, cbb3-type (M00156)
* Cytochrome bd ubiquinol oxidase (M00153)
* Succinate dehydrogenase, prokaryotes (M00149)
* Cytochrome bc1 complex respiratory unit (M00151)
* Cytochrome c oxidase, prokaryotes (M00155)
* Cytochrome o ubiquinol oxidase (M00417)
* F-type ATPase, prokaryotes and chloroplasts (M00157)
